One subsystem of iML1515 (jclachance/BOFdat), a genome-scale metabolic model of Escherichia coli str. K-12 substr. MG1655: 366 reactions and 299 genes (part 2 of 3).

- 4-Aminobutanoate [periplasm] + H+ [periplasm] -> H+ [cytosol] + 4-Aminobutanoate [cytosol]. 4-aminobutyrate transport in via proton symport (periplasm), encoded by gabP [b2663].
- L-Glutamate [periplasm] + H+ [periplasm] <-> L-Glutamate [cytosol] + H+ [cytosol]. L-glutamate transport via proton symport, reversible (periplasm), encoded by gltP [b4077].
- Sodium [periplasm] + L-Glutamate [periplasm] -> L-Glutamate [cytosol] + Sodium [cytosol]. Na+/glutamate symport (periplasm), encoded by gltS [b3653].
- D-Glyceraldehyde [periplasm] <-> D-Glyceraldehyde [cytosol]. Glyceraldehyde facilitated diffusion (periplasm), encoded by glpF [b3927].
- 1,4-alpha-D-glucan [periplasm] + H2O [cytosol] + ATP [cytosol] -> 1,4-alpha-D-glucan [cytosol] + H+ [cytosol] + ADP [cytosol] + Phosphate [cytosol]. 1,4-alpha-D-glucan transport via ABC system (periplasm), encoded by malG [b4032] and malE [b4034] and malK [b4035] and malF [b4033].
- H+ [periplasm] + D-Fructuronate [periplasm] <-> D-Fructuronate [cytosol] + H+ [cytosol]. D-fructuronate transport via proton symport, reversible (periplasm), encoded by gntP [b4321].
- H+ [periplasm] + (R)-Glycerate [periplasm] <-> (R)-Glycerate [cytosol] + H+ [cytosol]. D-glycerate transport via proton symport, reversible (periplasm), encoded by garP [b3127] or gudP [b2789].
- Glycerol 3-phosphate [periplasm] + Phosphate [cytosol] -> Phosphate [periplasm] + Glycerol 3-phosphate [cytosol]. Glycerol-3-phosphate : phosphate antiporter (periplasm), encoded by glpT [b2240].
- Sodium [periplasm] + Glycolate [periplasm] -> Glycolate [cytosol] + Sodium [cytosol]. glycolate transport via sodium symport (periplasm), encoded by actP [b4067].
- Glycolate [periplasm] + H+ [periplasm] <-> Glycolate [cytosol] + H+ [cytosol]. glycolate transport via proton symport, reversible (periplasm), encoded by lldP [b3603] or glcA [b2975].
- Glycerol [cytosol] <-> Glycerol [periplasm]. glycerol transport via channel (periplasm), encoded by glpF [b3927] (can also be spontaneous).
- H2O [periplasm] <-> H2O [cytosol]. H2O transport via diffusion (periplasm), encoded by aqpZ [b0875] (can also be spontaneous).
- H+ [periplasm] + 3-hydroxycinnamic acid [periplasm] <-> 3-hydroxycinnamic acid [cytosol] + H+ [cytosol]. 3-hydroxycinnamic acid transport via proton symport, reversible (periplasm), encoded by mhpT [b0353].
- H2O [cytosol] + L-Histidine [periplasm] + ATP [cytosol] -> L-Histidine [cytosol] + H+ [cytosol] + ADP [cytosol] + Phosphate [cytosol]. L-histidine transport via ABC system (periplasm) (EC 3.6.3.21), encoded by hisM [b2307] and hisP [b2306] and hisQ [b2308] and hisJ [b2309].
- L-Histidine [periplasm] + H+ [periplasm] <-> L-Histidine [cytosol] + H+ [cytosol]. L-histidine reversible transport via proton symport (periplasm), encoded by aroP [b0112].
- Phosphoenolpyruvate [cytosol] + Galactitol [periplasm] -> Pyruvate [cytosol] + Galactitol 1-phosphate [cytosol]. Galactitol transport via PEP:Pyr PTS (periplasm), encoded by gatC [b2092] and ptsH [b2415] and gatA [b2094] and gatB [b2093] and ptsI [b2416].
- H+ [periplasm] + D-Galacturonate [periplasm] <-> D-Galacturonate [cytosol] + H+ [cytosol]. D-galacturonate transport via proton symport, reversible (periplasm), encoded by exuT [b3093].
- D-Gluconate [periplasm] + H+ [periplasm] <-> D-Gluconate [cytosol] + H+ [cytosol]. D-gluconate transport via proton symport, reversible (periplasm), encoded by gntP [b4321] or gntU [b4476] or gntT [b3415] or idnT [b4265].
- Phosphoenolpyruvate [cytosol] + D-Glucose [periplasm] -> Pyruvate [cytosol] + D-Glucose 6-phosphate [cytosol]. D-glucose transport via PEP:Pyr PTS (periplasm), encoded by (malX [b1621] and ptsH [b2415] and crr [b2417] and ptsI [b2416]) or (ptsG [b1101] and ptsI [b2416] and ptsH [b2415] and crr [b2417]) or (manZ [b1819] and ptsH [b2415] and manY [b1818] and manX [b1817] and ptsI [b2416]).
- H+ [periplasm] + D-Glucarate [periplasm] <-> H+ [cytosol] + D-Glucarate [cytosol]. D-glucarate transport via proton symport, reversible (periplasm), encoded by garP [b3127] or gudP [b2789].
- D-Glucose [periplasm] + H+ [periplasm] -> D-Glucose [cytosol] + H+ [cytosol]. D-glucose transport in via proton symport (periplasm), encoded by galP [b2943].
- H+ [periplasm] + D-Glucuronate [periplasm] <-> D-Glucuronate [cytosol] + H+ [cytosol]. D-glucuronate transport via proton symport, reversible (periplasm), encoded by kdgT [b3909] or exuT [b3093].
- Phosphoenolpyruvate [cytosol] + N-Acetylmuramate [periplasm] -> N-acetylmuramate 6-phosphate [cytosol] + Pyruvate [cytosol]. N-acetylmuramate transport via PEP:Pyr PTS (periplasm), encoded by crr [b2417] and ptsI [b2416] and ptsH [b2415] and murP [b2429].
- Urea [periplasm] <-> Urea [cytosol]. Urea transport via facilitate diffusion (periplasm), encoded by glpF [b3927].
- H+ [periplasm] + Xanthine [periplasm] -> Xanthine [cytosol] + H+ [cytosol]. xanthine transport in via proton symport (periplasm), encoded by xanQ [b2882] or xanP [b3654] or uacT [b2888].
- ATP [cytosol] + H2O [cytosol] + Glycerol 3-phosphate [periplasm] -> Glycerol 3-phosphate [cytosol] + H+ [cytosol] + ADP [cytosol] + Phosphate [cytosol]. sn-Glycerol 3-phosphate transport via ABC system (periplasm) (EC 3.6.3.20), encoded by ugpA [b3452] and ugpE [b3451] and ugpB [b3453] and ugpC [b3450].
- Phenylpropanoate [periplasm] + H+ [periplasm] <-> Phenylpropanoate [cytosol] + H+ [cytosol]. 3-phenylpropionate transport via proton symport, reversible (periplasm), encoded by hcaT [b2536].
- H2O [cytosol] + ATP [cytosol] + Aerobactin [periplasm] -> Aerobactin [cytosol] + H+ [cytosol] + ADP [cytosol] + Phosphate [cytosol]. aerobactin transport via ABC system (periplasm), encoded by fhuC [b0151] and fhuB [b0153] and fhuD [b0152].
- H2O [cytosol] + ATP [cytosol] + arsenite [cytosol] -> arsenite [periplasm] + H+ [cytosol] + ADP [cytosol] + Phosphate [cytosol]. arsenite efflux via ATP hydrolysis (periplasm) (EC 3.6.3.16), encoded by arsB [b3502].
- H2O [cytosol] + ATP [cytosol] + D-Galactose [periplasm] -> D-Galactose [cytosol] + H+ [cytosol] + ADP [cytosol] + Phosphate [cytosol]. D-galactose transport via ABC system (periplasm) (EC 3.6.3.17), encoded by (mglC [b2148] and mglA [b2149] and mglB [b2150]) or (ytfQ [b4227] and ytfT [b4230] and ytfR [b4485] and yjfF [b4231]).
- Guanine [periplasm] + H+ [periplasm] -> Guanine [cytosol] + H+ [cytosol]. guanine transport in via proton symport (periplasm), encoded by xanP [b3654].
- H+ [periplasm] + 3-(3-hydroxy-phenyl)propionate [periplasm] <-> 3-(3-hydroxy-phenyl)propionate [cytosol] + H+ [cytosol]. 3-(3-hydroxyphenyl)propionate transport via proton symport, reversible (periplasm), encoded by mhpT [b0353].
- Hydrogen sulfide [cytosol] -> Hydrogen sulfide [periplasm]. h2s transport (periplasm), spontaneous (no gene).
- Phosphoenolpyruvate [cytosol] + D-Mannose [periplasm] -> Pyruvate [cytosol] + D-Mannose 6-phosphate [cytosol]. D-mannose transport via PEP:Pyr PTS (periplasm), encoded by manZ [b1819] and manY [b1818] and manX [b1817] and ptsI [b2416] and ptsH [b2415].
- Phosphoenolpyruvate [cytosol] + cellobiose [extracellular space] -> Pyruvate [cytosol] + 6-Phospho-beta-D-glucosyl-(1,4)-D-glucose [cytosol]. cellobiose transport via PEP:Pyr PTS, encoded by (ascF [b2715] and ptsI [b2416] and ptsH [b2415]) or (ptsI [b2416] and (chbB [b1738] and chbC [b1737] and chbA [b1736]) and ptsH [b2415]).
- Phosphoenolpyruvate [cytosol] + Maltose [periplasm] -> Maltose 6'-phosphate [cytosol] + Pyruvate [cytosol]. maltose transport via PEP:Pyr PTS (periplasm), encoded by malX [b1621] and crr [b2417] and ptsH [b2415] and ptsI [b2416].
- Phosphoenolpyruvate [cytosol] + D-Fructose [periplasm] -> Pyruvate [cytosol] + D-Fructose 6-phosphate [cytosol]. Fructose transport via PEP:Pyr PTS (f6p generating) (periplasm), encoded by manY [b1818] and manX [b1817] and ptsI [b2416] and manZ [b1819] and ptsH [b2415].
- D-Glucose 6-phosphate [periplasm] + 2 Phosphate [cytosol] -> 2 Phosphate [periplasm] + D-Glucose 6-phosphate [cytosol]. Glucose-6-phosphate transport via phosphate antiport (periplasm), encoded by uhpT [b3666].
- H2O [cytosol] + ATP [cytosol] + D-Cysteine [periplasm] -> H+ [cytosol] + ADP [cytosol] + D-Cysteine [cytosol] + Phosphate [cytosol]. D-cysteine uptake via ABC system (periplasm), no gene assigned.
- H2O [cytosol] + ATP [cytosol] + D-Glucose [periplasm] -> H+ [cytosol] + ADP [cytosol] + D-Glucose [cytosol] + Phosphate [cytosol]. D-glucose transport via ABC system (periplasm) (EC 3.6.3.17), encoded by mglA [b2149] and mglC [b2148] and mglB [b2150].
- L-Homoserine [cytosol] + H+ [periplasm] -> L-Homoserine [periplasm] + H+ [cytosol]. L-homoserineserine efflux via proton symport, encoded by rhtA [b0813] or rhtB [b3824].
- O-Acetyl-L-serine [cytosol] -> O-Acetyl-L-serine [periplasm]. O-Acetyl-L-serine export via facilitated transport, encoded by eamB [b2578] or eamA [b1533].
- 2-Acyl-sn-glycero-3-phosphoethanolamine (n-C12:0) [periplasm] -> 2-Acyl-sn-glycero-3-phosphoethanolamine (n-C12:0) [cytosol]. 2-Acyl-sn-glycero-3-phosphoethanolamine (n-C12:0) transporter via facilitated diffusion (periplasm), encoded by lplT [b2835].
- Glycerophosphoglycerol [periplasm] + ATP [cytosol] + H2O [cytosol] -> Glycerophosphoglycerol [cytosol] + H+ [cytosol] + ADP [cytosol] + Phosphate [cytosol]. sn-glycerol-3-phosphoglycerol transport via ABC system (periplasm), encoded by ugpC [b3450] and ugpE [b3451] and ugpB [b3453] and ugpA [b3452].
- sn-Glycero-3-phospho-1-inositol [periplasm] + H2O [cytosol] + ATP [cytosol] -> sn-Glycero-3-phospho-1-inositol [cytosol] + H+ [cytosol] + ADP [cytosol] + Phosphate [cytosol]. sn-glycerol-3-phosphoethanolamine transport via ABC system (periplasm), encoded by ugpC [b3450] and ugpE [b3451] and ugpB [b3453] and ugpA [b3452].
- H2O [cytosol] + Glycerophosphoserine [periplasm] + ATP [cytosol] -> H+ [cytosol] + ADP [cytosol] + Phosphate [cytosol] + Glycerophosphoserine [cytosol]. sn-glycerol-3-phosphoserine transport via ABC system (periplasm), encoded by ugpC [b3450] and ugpE [b3451] and ugpB [b3453] and ugpA [b3452].
- 2-dodecanoyl-sn-glycerol 3-phosphate [periplasm] -> 2-dodecanoyl-sn-glycerol 3-phosphate [cytosol]. 2-Acyl-sn-glycero-3-phosphatidate (n-C12:0) transporter via facilitated diffusion (periplasm), encoded by lplT [b2835].
- 2-Acyl-sn-glycero-3-phosphoglycerol (n-C18:0) [periplasm] -> 2-Acyl-sn-glycero-3-phosphoglycerol (n-C18:0) [cytosol]. 2-Acyl-sn-glycero-3-phosphoglycerol (n-C18:0) transporter via facilitated diffusion (periplasm), encoded by lplT [b2835].
- H2O [cytosol] + ATP [cytosol] + D-Alanyl-D-alanine [periplasm] -> H+ [cytosol] + ADP [cytosol] + Phosphate [cytosol] + D-Alanyl-D-alanine [cytosol]. D-alanyl-D-alanine (DalaDala) transport via ABC system (periplasm), encoded by (dppA [b3544] and dppC [b3542] and dppB [b3543] and dppF [b3540] and dppD [b3541]) or (ddpA [b1487] and ddpB [b1486] and ddpF [b1483] and ddpC [b1485] and ddpD [b1484]).
- Hexanoate (n-C6:0) [periplasm] + H+ [periplasm] <-> Hexanoate (n-C6:0) [cytosol] + H+ [cytosol]. hexanoate transport via proton symport, reversible (periplasm), encoded by atoE [b2223].
- H2O [cytosol] + ATP [cytosol] + sn-Glycero-3-phosphoethanolamine [periplasm] -> sn-Glycero-3-phosphoethanolamine [cytosol] + H+ [cytosol] + ADP [cytosol] + Phosphate [cytosol]. sn-glycerol-3-phosphoethanolamine transport via ABC system (periplasm), encoded by ugpC [b3450] and ugpE [b3451] and ugpB [b3453] and ugpA [b3452].
- H2O [cytosol] + sn-Glycero-3-phosphocholine [periplasm] + ATP [cytosol] -> sn-Glycero-3-phosphocholine [cytosol] + ADP [cytosol] + Phosphate [cytosol] + H+ [cytosol]. sn-glycerol-3-phosphocholine transport via ABC system (periplasm), encoded by ugpC [b3450] and ugpE [b3451] and ugpB [b3453] and ugpA [b3452].
- H2O [cytosol] + ATP [cytosol] + L-Prolinylglycine [periplasm] -> L-Prolinylglycine [cytosol] + H+ [cytosol] + ADP [cytosol] + Phosphate [cytosol]. L-Prolinylglycine (Pro-Gly) transport via ABC system (periplasm), encoded by dppA [b3544] and dppC [b3542] and dppF [b3540] and dppD [b3541] and dppB [b3543].
- 2-Acyl-sn-glycero-3-phosphoglycerol (n-C14:0) [periplasm] -> 2-Acyl-sn-glycero-3-phosphoglycerol (n-C14:0) [cytosol]. 2-Acyl-sn-glycero-3-phosphoglycerol (n-C14:0) transporter via facilitated diffusion (periplasm), encoded by lplT [b2835].
- 2-Acyl-sn-glycero-3-phosphoglycerol (n-C16:0) [periplasm] -> 2-Acyl-sn-glycero-3-phosphoglycerol (n-C16:0) [cytosol]. 2-Acyl-sn-glycero-3-phosphoglycerol (n-C16:0) transporter via facilitated diffusion (periplasm), encoded by lplT [b2835].
- 2-Acyl-sn-glycero-3-phosphoglycerol (n-C14:1) [periplasm] -> 2-Acyl-sn-glycero-3-phosphoglycerol (n-C14:1) [cytosol]. 2-Acyl-sn-glycero-3-phosphoglycerol (n-C14:1) transporter via facilitated diffusion (periplasm), encoded by lplT [b2835].
- 2-Acyl-sn-glycero-3-phosphoglycerol (n-C16:1) [periplasm] -> 2-Acyl-sn-glycero-3-phosphoglycerol (n-C16:1) [cytosol]. 2-Acyl-sn-glycero-3-phosphoglycerol (n-C16:1) transporter via facilitated diffusion (periplasm), encoded by lplT [b2835].
- 2-Acyl-sn-glycero-3-phosphoglycerol (n-C18:1) [periplasm] -> 2-Acyl-sn-glycero-3-phosphoglycerol (n-C18:1) [cytosol]. 2-Acyl-sn-glycero-3-phosphoglycerol (n-C18:1) transporter via facilitated diffusion (periplasm), encoded by lplT [b2835].
- H2O [cytosol] + ATP [cytosol] + Phosphatidylglycerol (dihexadec-9-enoyl, n-C16:1) [cytosol] -> Phosphatidylglycerol (dihexadec-9-enoyl, n-C16:1) [periplasm] + H+ [cytosol] + ADP [cytosol] + Phosphate [cytosol]. phosphatidylglycerol transport via ABC system (n-C16:1, periplasm), encoded by msbA [b0914].
- H2O [cytosol] + ATP [cytosol] + Phosphatidylglycerophosphate (didodecanoyl, n-C12:0) [cytosol] -> H+ [cytosol] + ADP [cytosol] + Phosphate [cytosol] + Phosphatidylglycerophosphate (didodecanoyl, n-C12:0) [periplasm]. phosphatidylglycerophosphate transport via ABC system (n-C12:0, periplasm), encoded by msbA [b0914].
- H2O [cytosol] + Phosphatidylglycerophosphate (dihexadec-9-enoyl, n-C16:1) [cytosol] + ATP [cytosol] -> Phosphatidylglycerophosphate (dihexadec-9-enoyl, n-C16:1) [periplasm] + H+ [cytosol] + ADP [cytosol] + Phosphate [cytosol]. phosphatidylglycerophosphate transport via ABC system (n-C16:1, periplasm), encoded by msbA [b0914].
- H2O [cytosol] + ATP [cytosol] + Phosphatidylglycerophosphate (dioctadec-11-enoyl, n-C18:1) [cytosol] -> Phosphatidylglycerophosphate (dioctadec-11-enoyl, n-C18:1) [periplasm] + ADP [cytosol] + Phosphate [cytosol] + H+ [cytosol]. phosphatidylglycerophosphate transport via ABC system (n-C18:1, periplasm), encoded by msbA [b0914].
- H2O [cytosol] + ATP [cytosol] + 1,2-didodecanoyl-sn-glycerol 3-phosphate [cytosol] -> 1,2-didodecanoyl-sn-glycerol 3-phosphate [periplasm] + H+ [cytosol] + ADP [cytosol] + Phosphate [cytosol]. phosphatidate transport via ABC system (n-C12:0, periplasm), encoded by msbA [b0914].
- H2O [cytosol] + ATP [cytosol] + 1,2-dihexadecanoyl-sn-glycerol 3-phosphate [cytosol] -> 1,2-dihexadecanoyl-sn-glycerol 3-phosphate [periplasm] + H+ [cytosol] + ADP [cytosol] + Phosphate [cytosol]. phosphatidate transport via ABC system (n-C16:0, periplasm), encoded by msbA [b0914].
- H2O [cytosol] + ATP [cytosol] + 1,2-dioctadec-11-enoyl-sn-glycerol 3-phosphate [cytosol] -> 1,2-dioctadec-11-enoyl-sn-glycerol 3-phosphate [periplasm] + H+ [cytosol] + ADP [cytosol] + Phosphate [cytosol]. phosphatidate transport via ABC system (n-C18:1, periplasm), encoded by msbA [b0914].
- 1,2-Diacyl-sn-glycerol (ditetradec-7-enoyl, n-C14:1) [periplasm] -> 1,2-Diacyl-sn-glycerol (ditetradec-7-enoyl, n-C14:1) [cytosol]. 1,2 diacylglycerol transport via flipping (periplasm to cytoplasm, n-C14:1), no gene assigned.
- H2O [cytosol] + ATP [cytosol] + Phosphatidylglycerol (dihexadecanoyl, n-C16:0) [cytosol] -> Phosphate [cytosol] + Phosphatidylglycerol (dihexadecanoyl, n-C16:0) [periplasm] + H+ [cytosol] + ADP [cytosol]. phosphatidylglycerol transport via ABC system (n-C16:0, periplasm), encoded by msbA [b0914].
- H2O [cytosol] + ATP [cytosol] + Phosphatidylglycerophosphate (ditetradecanoyl, n-C14:0) [cytosol] -> Phosphatidylglycerophosphate (ditetradecanoyl, n-C14:0) [periplasm] + H+ [cytosol] + ADP [cytosol] + Phosphate [cytosol]. phosphatidylglycerophosphate transport via ABC system (n-C14:0, periplasm), encoded by msbA [b0914].
- Phosphoenolpyruvate [cytosol] + D-Glucosamine [periplasm] -> Pyruvate [cytosol] + D-Glucosamine 6-phosphate [cytosol]. D-glucosamine transport via PEP:Pyr PTS (periplasm), encoded by ptsH [b2415] and ptsI [b2416] and manZ [b1819] and manX [b1817] and manY [b1818].
- H+ [periplasm] + D-Lactate [periplasm] <-> D-Lactate [cytosol] + H+ [cytosol]. D-lactate transport via proton symport (periplasm), encoded by lldP [b3603] or glcA [b2975].
- (S)-Propane-1,2-diol [periplasm] <-> (S)-Propane-1,2-diol [cytosol]. (S)-Propane-1,2-diol facilitated transport (periplasm), no gene assigned.
- H2 [periplasm] <-> H2 [cytosol]. hydrogen transport diffusion (periplasm), spontaneous (no gene).
- H2O [cytosol] + ATP [cytosol] + KDO(2)-lipid IV(A) [cytosol] -> KDO(2)-lipid IV(A) [periplasm] + H+ [cytosol] + ADP [cytosol] + Phosphate [cytosol]. KDO(2)-lipid IV A transport via ABC system (periplasm), encoded by msbA [b0914].
- (R)-Propane-1,2-diol [periplasm] <-> (R)-Propane-1,2-diol [cytosol]. (R)-Propane-1,2-diol facilitated transport (periplasm), no gene assigned.
- D-Glucosamine 6-phosphate [periplasm] + 2 Phosphate [cytosol] -> 2 Phosphate [periplasm] + D-Glucosamine 6-phosphate [cytosol]. D-Glucosamine 6-phosphate transport via phosphate antiport (periplasm), encoded by uhpT [b3666].
- 2 Phosphate [cytosol] + D-Fructose 6-phosphate [periplasm] -> 2 Phosphate [periplasm] + D-Fructose 6-phosphate [cytosol]. Fructose-6-phosphate transport via phosphate antiport (periplasm), encoded by uhpT [b3666].
- Propanal [cytosol] <-> Propanal [periplasm]. propanal transport via channel (periplasm), no gene assigned.
- 1,2-Diacyl-sn-glycerol (ditetradecanoyl, n-C14:0) [periplasm] -> 1,2-Diacyl-sn-glycerol (ditetradecanoyl, n-C14:0) [cytosol]. 1,2 diacylglycerol transport via flipping (periplasm to cytoplasm, n-C14:0), no gene assigned.
- 1,2-Diacyl-sn-glycerol (dihexadecanoyl, n-C16:0) [periplasm] -> 1,2-Diacyl-sn-glycerol (dihexadecanoyl, n-C16:0) [cytosol]. 1,2 diacylglycerol transport via flipping (periplasm to cytoplasm, n-C16:0), no gene assigned.
- 1,2-Diacyl-sn-glycerol (dioctadecanoyl, n-C18:0) [periplasm] -> 1,2-Diacyl-sn-glycerol (dioctadecanoyl, n-C18:0) [cytosol]. 1,2 diacylglycerol transport via flipping (periplasm to cytoplasm, n-C18:0), no gene assigned.
- H2O [cytosol] + ATP [cytosol] + phosphatidylethanolamine (ditetradec-7-enoyl, n-C14:1) [cytosol] -> phosphatidylethanolamine (ditetradec-7-enoyl, n-C14:1) [periplasm] + H+ [cytosol] + ADP [cytosol] + Phosphate [cytosol]. phosphatidylethanolamine transport via ABC system (n-C14:1, periplasm), encoded by msbA [b0914].
- H2O [cytosol] + ATP [cytosol] + phosphatidylethanolamine (dihexadecanoyl, n-C16:0) [cytosol] -> phosphatidylethanolamine (dihexadecanoyl, n-C16:0) [periplasm] + H+ [cytosol] + ADP [cytosol] + Phosphate [cytosol]. phosphatidylethanolamine transport via ABC system (n-C16:0, periplasm), encoded by msbA [b0914].
- H2O [cytosol] + ATP [cytosol] + phosphatidylethanolamine (dihexadec-9enoyl, n-C16:1) [cytosol] -> phosphatidylethanolamine (dihexadec-9enoyl, n-C16:1) [periplasm] + H+ [cytosol] + ADP [cytosol] + Phosphate [cytosol]. phosphatidylethanolamine transport via ABC system (n-C16:1, periplasm), encoded by msbA [b0914].
- ATP [cytosol] + H2O [cytosol] + Phosphatidylglycerol (ditetradecanoyl, n-C14:0) [cytosol] -> Phosphatidylglycerol (ditetradecanoyl, n-C14:0) [periplasm] + H+ [cytosol] + ADP [cytosol] + Phosphate [cytosol]. phosphatidylglycerol transport via ABC system (n-C14:0, periplasm), encoded by msbA [b0914].
- H2O [cytosol] + ATP [cytosol] + Phosphatidylglycerol (ditetradec-7-enoyl, n-C14:1) [cytosol] -> Phosphate [cytosol] + H+ [cytosol] + ADP [cytosol] + Phosphatidylglycerol (ditetradec-7-enoyl, n-C14:1) [periplasm]. phosphatidylglycerol transport via ABC system (n-C14:1, periplasm), encoded by msbA [b0914].
- H2O [cytosol] + Phosphatidylglycerol (dioctadecanoyl, n-C18:0) [cytosol] + ATP [cytosol] -> ADP [cytosol] + H+ [cytosol] + Phosphatidylglycerol (dioctadecanoyl, n-C18:0) [periplasm] + Phosphate [cytosol]. phosphatidylglycerol transport via ABC system (n-C18:0, periplasm), encoded by msbA [b0914].
- H2O [cytosol] + ATP [cytosol] + Phosphatidylglycerol (dioctadec-11-enoyl, n-C18:1) [cytosol] -> Phosphatidylglycerol (dioctadec-11-enoyl, n-C18:1) [periplasm] + H+ [cytosol] + ADP [cytosol] + Phosphate [cytosol]. phosphatidylglycerol transport via ABC system (n-C18:1, periplasm), encoded by msbA [b0914].
- H2O [cytosol] + ATP [cytosol] + Phosphatidylglycerophosphate (ditetradec-7-enoyl, n-C14:1) [cytosol] -> Phosphatidylglycerophosphate (ditetradec-7-enoyl, n-C14:1) [periplasm] + H+ [cytosol] + ADP [cytosol] + Phosphate [cytosol]. phosphatidylglycerophosphate transport via ABC system (n-C14:1, periplasm), encoded by msbA [b0914].
- H2O [cytosol] + ATP [cytosol] + Phosphatidylglycerophosphate (dihexadecanoyl, n-C16:0) [cytosol] -> Phosphatidylglycerophosphate (dihexadecanoyl, n-C16:0) [periplasm] + H+ [cytosol] + ADP [cytosol] + Phosphate [cytosol]. phosphatidylglycerophosphate transport via ABC system (n-C16:0, periplasm), encoded by msbA [b0914].
- H2O [cytosol] + ATP [cytosol] + Phosphatidylglycerophosphate (dioctadecanoyl, n-C18:0) [cytosol] -> H+ [cytosol] + ADP [cytosol] + Phosphate [cytosol] + Phosphatidylglycerophosphate (dioctadecanoyl, n-C18:0) [periplasm]. phosphatidylglycerophosphate transport via ABC system (n-C18:0, periplasm), encoded by msbA [b0914].
- H2O [cytosol] + 1,2-ditetradecanoyl-sn-glycerol 3-phosphate [cytosol] + ATP [cytosol] -> 1,2-ditetradecanoyl-sn-glycerol 3-phosphate [periplasm] + H+ [cytosol] + ADP [cytosol] + Phosphate [cytosol]. phosphatidate transport via ABC system (n-C14:0, periplasm), encoded by msbA [b0914].
- 1,2-Diacyl-sn-glycerol (didodecanoyl, n-C12:0) [periplasm] -> 1,2-Diacyl-sn-glycerol (didodecanoyl, n-C12:0) [cytosol]. 1,2 diacylglycerol transport via flipping (periplasm to cytoplasm, n-C12:0), no gene assigned.
- H2O [cytosol] + ATP [cytosol] + Phosphatidylglycerol (didodecanoyl, n-C12:0) [cytosol] -> Phosphatidylglycerol (didodecanoyl, n-C12:0) [periplasm] + H+ [cytosol] + ADP [cytosol] + Phosphate [cytosol]. phosphatidylglycerol transport via ABC system (n-C12:0, periplasm), encoded by msbA [b0914].
- H2O [cytosol] + ATP [cytosol] + phosphatidylethanolamine (ditetradecanoyl, n-C14:0) [cytosol] -> phosphatidylethanolamine (ditetradecanoyl, n-C14:0) [periplasm] + H+ [cytosol] + ADP [cytosol] + Phosphate [cytosol]. phosphatidylethanolamine transport via ABC system (n-C14:0, periplasm), encoded by msbA [b0914].
- 2-Acyl-sn-glycero-3-phosphoethanolamine (n-C18:1) [periplasm] -> 2-Acyl-sn-glycero-3-phosphoethanolamine (n-C18:1) [cytosol]. 2-Acyl-sn-glycero-3-phosphoethanolamine (n-C18:1) transporter via facilitated diffusion (periplasm), encoded by lplT [b2835].
- 2-tetradecanoyl-sn-glycerol 3-phosphate [periplasm] -> 2-tetradecanoyl-sn-glycerol 3-phosphate [cytosol]. 2-Acyl-sn-glycero-3-phosphatidate (n-C14:0) transporter via facilitated diffusion (periplasm), encoded by lplT [b2835].
- 2-hexadecanoyl-sn-glycerol 3-phosphate [periplasm] -> 2-hexadecanoyl-sn-glycerol 3-phosphate [cytosol]. 2-Acyl-sn-glycero-3-phosphatidate (n-C16:0) transporter via facilitated diffusion (periplasm), encoded by lplT [b2835].
- 2-octadecanoyl-sn-glycerol 3-phosphate [periplasm] -> 2-octadecanoyl-sn-glycerol 3-phosphate [cytosol]. 2-Acyl-sn-glycero-3-phosphatidate (n-C18:0) transporter via facilitated diffusion (periplasm), encoded by lplT [b2835].
- 2-tetradec-7-enoyl-sn-glycerol 3-phosphate [periplasm] -> 2-tetradec-7-enoyl-sn-glycerol 3-phosphate [cytosol]. 2-Acyl-sn-glycero-3-phosphatidate (n-C14:1) transporter via facilitated diffusion (periplasm), encoded by lplT [b2835].
- 2-Acyl-sn-glycero-3-phosphoethanolamine (n-C14:0) [periplasm] -> 2-Acyl-sn-glycero-3-phosphoethanolamine (n-C14:0) [cytosol]. 2-Acyl-sn-glycero-3-phosphoethanolamine (n-C14:0) transporter via facilitated diffusion (periplasm), encoded by lplT [b2835].
- 2-Acyl-sn-glycero-3-phosphoethanolamine (n-C16:0) [periplasm] -> 2-Acyl-sn-glycero-3-phosphoethanolamine (n-C16:0) [cytosol]. 2-Acyl-sn-glycero-3-phosphoethanolamine (n-C16:0) transporter via facilitated diffusion (periplasm), encoded by lplT [b2835].
- 2-Acyl-sn-glycero-3-phosphoethanolamine (n-C18:0) [periplasm] -> 2-Acyl-sn-glycero-3-phosphoethanolamine (n-C18:0) [cytosol]. 2-Acyl-sn-glycero-3-phosphoethanolamine (n-C18:0) transporter via facilitated diffusion (periplasm), encoded by lplT [b2835].
- 2-Acyl-sn-glycero-3-phosphoethanolamine (n-C14:1) [periplasm] -> 2-Acyl-sn-glycero-3-phosphoethanolamine (n-C14:1) [cytosol]. 2-Acyl-sn-glycero-3-phosphoethanolamine (n-C14:1) transporter via facilitated diffusion (periplasm), encoded by lplT [b2835].
- 2-Acyl-sn-glycero-3-phosphoethanolamine (n-C16:1) [periplasm] -> 2-Acyl-sn-glycero-3-phosphoethanolamine (n-C16:1) [cytosol]. 2-Acyl-sn-glycero-3-phosphoethanolamine (n-C16:1) transporter via facilitated diffusion (periplasm), encoded by lplT [b2835].
- 2-hexadec-9-enoyl-sn-glycerol 3-phosphate [periplasm] -> 2-hexadec-9-enoyl-sn-glycerol 3-phosphate [cytosol]. 2-Acyl-sn-glycero-3-phosphatidate (n-C16:1) transporter via facilitated diffusion (periplasm), encoded by lplT [b2835].
- 2-octadec-11-enoyl-sn-glycerol 3-phosphate [periplasm] -> 2-octadec-11-enoyl-sn-glycerol 3-phosphate [cytosol]. 2-Acyl-sn-glycero-3-phosphatidate (n-C18:1) transporter via facilitated diffusion (periplasm), encoded by lplT [b2835].

Subsystem: Transport, Inner Membrane